SRR9275516.asm1 (Gibbons-Lab/2021_microbiome_course_data): Nucleotide Salvage Pathway
Organism: an organism or community that the file does not name
93 reactions and 41 genes.
The model file names no subsystems; reactions are grouped by the subsystem or pathway that their identifiers have in BiGG, VMH, KEGG or MetaCyc, so a group may be only a fragment of its pathway.

1. 3'-nucleotidase (UMP) (periplasm), EC 3.1.3.6
   3 UMP + H2O -> Phosphate + Uridine  (periplasm)
   Genes: k141_6_30

2. 3'-nucleotidase (CMP) (periplasm), EC 3.1.3.6
   3 CMP + H2O -> Cytidine + Phosphate  (periplasm)
   Genes: k141_6_30

3. 3'-nucleotidase (AMP) (periplasm), EC 3.1.3.6
   3 AMP + H2O -> Adenosine + Phosphate  (periplasm)
   Genes: k141_6_30

4. 3'-nucleotidase (GMP) (periplasm), EC 3.1.3.6
   Guanosine 3 phosphate + H2O -> Guanosine + Phosphate  (periplasm)
   Genes: k141_6_30

5. Adenylate kinase, EC 2.7.4.3
   AMP + ATP <-> 2 ADP  (cytosol)
   Genes: k141_22_343

6. Adentylate kinase (GTP), EC 2.7.4.10, 2.7.4.4
   AMP + GTP <-> ADP + GDP  (cytosol)
   Genes: k141_22_343 or k141_22_543

7. Adenylate cyclase, EC 4.6.1.1
   ATP -> CAMP + Diphosphate  (cytosol)
   Genes: k141_17_109

8. 3',5'-cyclic-nucleotide phosphodiesterase, EC 3.1.4.17, 3.1.4.53
   CAMP + H2O -> AMP + H+  (cytosol)

9. Adenosine kinase, EC 2.7.1.20, 2.7.1.74
   Adenosine + ATP -> ADP + AMP + H+  (cytosol)
   Genes: k141_22_343

10. ADPribose diphosphatase, EC 3.6.1.13
   ADPribose + H2O -> AMP + 2 H+ + Alpha-D-Ribose 5-phosphate  (cytosol)
   Genes: k141_22_701

11. Adenine phosphoribosyltransferase, EC 2.4.2.7, 2.4.2.8
   Adenine + 5-Phospho-alpha-D-ribose 1-diphosphate -> AMP + Diphosphate  (cytosol)
   Genes: k141_22_408 or k141_22_830

12. Ap4A synthetase, EC 2.7.7
   2 ATP + H+ -> P1,P4-Bis(5'-adenosyl) tetraphosphate + Diphosphate  (cytosol)
   Genes: k141_22_377

13. Ap4A hydrolase, EC 3.6.1.41
   P1,P4-Bis(5'-adenosyl) tetraphosphate + H2O -> 2 ADP + 2 H+  (cytosol)

14. ATP amine hydrolysis (spontaneous), EC 3.5.4.17, 3.5.4.18
   ATP + H2O + H+ -> ITP + Ammonium  (cytosol)
   Genes: none (spontaneous)

15. Adentylate kinase (ITP)
   AMP + ITP <-> ADP + IDP  (cytosol)
   Genes: k141_22_343

16. Nucleoside triphosphate pyrophosphorylase (itp), EC 3.6.1.-, 3.6.1.8, 3.6.1.9
   H2O + ITP -> H+ + IMP + Diphosphate  (cytosol)
   Genes: k141_22_232

17. Cytidylate kinase (CMP), EC 2.7.4.14, 2.7.4.25
   ATP + CMP <-> ADP + CDP  (cytosol)
   Genes: k141_22_838

18. Nucleoside-diphosphate kinase (ATP:CDP), EC 2.7.4.6
   ATP + CDP <-> ADP + CTP  (cytosol)
   Genes: k141_22_343

19. Nucleoside-triphosphatase (CTP), EC 3.6.1.15, 3.6.1.5
   CTP + H2O -> CDP + H+ + Phosphate  (cytosol)
   Genes: k141_22_231

20. Pyruvate kinase(4), EC 2.7.1.40
   CDP + H+ + Phosphoenolpyruvate -> CTP + Pyruvate  (cytosol)
   Genes: k141_22_697

21. Nucleoside triphosphate pyrophosphorylase (ctp), EC 3.6.1.65, 3.6.1.8, 3.6.1.9
   CTP + H2O -> CMP + H+ + Diphosphate  (cytosol)
   Genes: k141_11_34

22. Ribonucleoside triphosphate reductase  CTP, EC 1.17.4.2
   CTP + Reduced thioredoxin -> DCTP + H2O + Oxidized thioredoxin  (cytosol)
   Genes: k141_11_21 or k141_2_6 or (k141_11_20 and k141_11_21)

23. DCTP deaminase, EC 3.5.4.13
   DCTP + H2O + H+ -> DUTP + Ammonium  (cytosol)
   Genes: k141_20_43 or k141_22_418

24. DUTP diphosphatase, EC 3.6.1.-, 3.6.1.23, 3.6.1.9
   DUTP + H2O -> DUMP + H+ + Diphosphate  (cytosol)
   Genes: k141_17_160 or k141_17_75 or k141_22_232

25. 5'-nucleotidase (dUMP), EC 3.1.3.5, 3.1.3.89
   DUMP + H2O -> Deoxyuridine + Phosphate  (cytosol)
   Genes: k141_22_548

26. Thymidylate synthase, EC 2.1.1.45
   DUMP + 5,10-Methylenetetrahydrofolate -> 7,8-Dihydrofolate + DTMP  (cytosol)
   Genes: k141_22_389

27. DTMP kinase, EC 2.7.4.12, 2.7.4.13, 2.7.4.9
   ATP + DTMP <-> ADP + DTDP  (cytosol)
   Genes: k141_22_164

28. Nucleoside-diphosphate kinase (ATP:dTDP), EC 2.7.4.6
   ATP + DTDP <-> ADP + DTTP  (cytosol)
   Genes: k141_22_343

29. Nucleoside triphosphate pyrophosphorylase (dttp), EC 3.6.1.19, 3.6.1.9
   DTTP + H2O -> DTMP + H+ + Diphosphate  (cytosol)
   Genes: k141_17_160

30. 5'-nucleotidase (dTMP), EC 3.1.3.35, 3.1.3.5, 3.1.3.89
   DTMP + H2O -> Phosphate + Thymidine  (cytosol)
   Genes: k141_22_548

31. Thymidine kinase (ATP:thymidine), EC 2.7.1.145, 2.7.1.21
   ATP + Thymidine -> ADP + DTMP + H+  (cytosol)
   Genes: k141_22_164

32. Thymidine phosphorylase, EC 2.4.2.2, 2.4.2.4
   Phosphate + Thymidine <-> 2-Deoxy-D-ribose 1-phosphate + Thymine  (cytosol)

33. Purine-nucleoside phosphorylase (Deoxyinosine), EC 2.4.2.1, 2.4.2.4
   Deoxyinosine + Phosphate <-> 2-Deoxy-D-ribose 1-phosphate + Hypoxanthine  (cytosol)

34. Hypoxanthine phosphoribosyltransferase (Hypoxanthine), EC 2.4.2.8
   Hypoxanthine + 5-Phospho-alpha-D-ribose 1-diphosphate -> IMP + Diphosphate  (cytosol)
   Genes: k141_22_408

35. Purine-nucleoside phosphorylase (Inosine), EC 2.4.2.1, 2.4.2.15
   Inosine + Phosphate <-> Hypoxanthine + Alpha-D-Ribose 1-phosphate  (cytosol)

36. RE2954
   DTDP + H+ + Phosphoenolpyruvate -> DTTP + Pyruvate  (cytosol)
   Genes: k141_22_697

37. Uridylate kinase (dUMP), EC 2.7.4.13, 2.7.4.4, 2.7.4.9
   ATP + DUMP <-> ADP + DUDP  (cytosol)
   Genes: k141_22_164 or k141_22_806 or k141_22_838

38. Nucleoside-diphosphate kinase (ATP:dUDP), EC 2.7.4.6
   ATP + DUDP <-> ADP + DUTP  (cytosol)
   Genes: k141_22_343

39. Nucleoside-diphosphate kinase (ATP:dCDP), EC 2.7.4.6
   ATP + DCDP <-> ADP + DCTP  (cytosol)
   Genes: k141_22_343

40. Nucleoside triphosphate pyrophosphorylase (dctp), EC 3.6.1.12, 3.6.1.65, 3.6.1.9
   DCTP + H2O -> DCMP + H+ + Diphosphate  (cytosol)
   Genes: k141_11_34 or k141_17_160

41. Cytidylate kinase (dCMP), EC 2.7.4.13, 2.7.4.14, 2.7.4.25
   ATP + DCMP <-> ADP + DCDP  (cytosol)
   Genes: k141_22_838

42. Ribonucleoside-triphosphate reductase (CTP) (flavodoxin)
   CTP + Flavodoxin (reduced) - obsolete -> DCTP + Flavodoxin (oxidized) - obsolete + H2O  (cytosol)
   Genes: k141_11_21 or (k141_11_20 and k141_11_21)

43. Ribonucleoside-diphosphate reductase (CDP), EC 1.17.4.1
   CDP + Reduced thioredoxin -> DCDP + H2O + Oxidized thioredoxin  (cytosol)
   Genes: k141_2_6

44. Deoxyadenylate kinase, EC 2.7.4.11, 2.7.4.13, 2.7.4.3
   ATP + DAMP <-> ADP + DADP  (cytosol)
   Genes: k141_22_343

45. Nucleoside-diphosphate kinase (ATP:dADP), EC 2.7.4.6
   ATP + DADP <-> ADP + DATP  (cytosol)
   Genes: k141_22_343

46. DATP amine hydrolysis (spontaneous)
   DATP + H2O + H+ -> DITP(4-) + Ammonium  (cytosol)
   Genes: none (spontaneous)

47. Nucleoside triphosphate pyrophosphorylase (ditp), EC 3.6.1.-, 3.6.1.66
   DITP(4-) + H2O -> DIMP C10H12N4O7P + H+ + Diphosphate  (cytosol)
   Genes: k141_22_232

48. 5'-nucleotidase (dIMP)
   DIMP C10H12N4O7P + H2O -> Deoxyinosine + Phosphate  (cytosol)

49. Deoxycytidine deaminase, EC 3.5.4.5
   Deoxycytidine + H2O + H+ -> Deoxyuridine + Ammonium  (cytosol)
   Genes: k141_22_418

50. Diguanylate cyclase
   2 GTP -> Cyclic diguanosine monophosphate + 2 Diphosphate  (cytosol)
   Genes: k141_21_157 or k141_22_279 or k141_22_402 or k141_22_685

51. Dihydrouracil dehydrogenase (NAD), EC 1.3.1.1
   5,6-dihydrouracil + NAD+ <-> H+ + NADH + Uracil  (cytosol)
   Genes: k141_22_65

52. Uracil phosphoribosyltransferase, EC 2.4.2.9
   5-Phospho-alpha-D-ribose 1-diphosphate + Uracil -> Diphosphate + UMP  (cytosol)
   Genes: k141_22_130

53. 5'-nucleotidase (UMP), EC 3.1.3.5
   H2O + UMP -> Phosphate + Uridine  (cytosol)
   Genes: k141_22_548

54. UMP kinase, EC 2.7.4.14, 2.7.4.22, 2.7.4.4
   ATP + UMP <-> ADP + UDP  (cytosol)
   Genes: k141_22_806 or k141_22_838 or (k141_22_806 and k141_22_838)

55. GTP diphosphohydrolase, EC 3.6.1.5
   GTP + 2 H2O -> GMP + 2 H+ + 2 Phosphate  (cytosol)
   Genes: k141_17_74

56. Guanylate kinase (GMP:ATP), EC 2.7.4.8
   ATP + GMP <-> ADP + GDP  (cytosol)
   Genes: k141_22_543

57. GTP amine hydrolysis (spontaneous)
   GTP + H2O + H+ -> Ammonium + XTP  (cytosol)
   Genes: none (spontaneous)

58. Nucleoside triphosphate pyrophosphorylase (xtp), EC 3.6.1.-, 3.6.1.66
   H2O + XTP -> H+ + Diphosphate + Xanthosine 5'-phosphate  (cytosol)
   Genes: k141_22_232

59. Guanylate cyclase, EC 4.6.1.1, 4.6.1.2
   GTP -> 3',5'-Cyclic GMP + Diphosphate  (cytosol)
   Genes: k141_21_157 or k141_22_402

60. 3',5'-cyclic-nucleotide phosphodiesterase, EC 3.1.4.17, 3.1.4.35
   3',5'-Cyclic GMP + H2O -> GMP + H+  (cytosol)
   Genes: k141_21_157 or k141_22_402

61. Guanine deaminase, EC 3.5.4.3
   Guanine + H2O + H+ -> Ammonium + Xanthine  (cytosol)
   Genes: k141_20_46

62. Xanthine phosphoribosyltransferase, EC 2.4.2.22, 2.4.2.8
   5-Phospho-alpha-D-ribose 1-diphosphate + Xanthine -> Diphosphate + Xanthosine 5'-phosphate  (cytosol)
   Genes: k141_22_408 or k141_22_712

63. Guanine phosphoribosyltransferase, EC 2.4.2.22, 2.4.2.7, 2.4.2.8
   Guanine + 5-Phospho-alpha-D-ribose 1-diphosphate -> GMP + Diphosphate  (cytosol)
   Genes: k141_22_408 or k141_22_830

64. Inosine hydrolase, EC 3.2.2.1, 3.2.2.2, 3.2.2.8
   H2O + Inosine -> Hypoxanthine + D-Ribose  (cytosol)
   Genes: k141_17_258 or k141_21_20

65. Linear diguanylate phosphodiesterase
   5-Phosphoguanylyl(3->5)guanosine + H2O -> 2 GMP + H+  (cytosol)
   Genes: k141_21_157

66. Nucleoside-diphosphate kinase (ATP:GDP), EC 2.7.4.6
   ATP + GDP <-> ADP + GTP  (cytosol)
   Genes: k141_22_343

67. Nucleoside-diphosphate kinase (ATP:UDP), EC 2.7.4.6
   ATP + UDP <-> ADP + UTP  (cytosol)
   Genes: k141_22_343

68. Nucleoside triphosphate pyrophosphorylase (utp), EC 3.6.1.8, 3.6.1.9
   H2O + UTP -> H+ + Diphosphate + UMP  (cytosol)
   Genes: k141_22_232

69. Ribonucleoside triphosphate reductase  UTP, EC 1.17.4.2
   Reduced thioredoxin + UTP -> DUTP + H2O + Oxidized thioredoxin  (cytosol)
   Genes: k141_11_21 or k141_2_6 or (k141_11_20 and k141_11_21)

70. Ribonucleoside-triphosphate reductase (UTP) (flavodoxin)
   Flavodoxin (reduced) - obsolete + UTP -> DUTP + Flavodoxin (oxidized) - obsolete + H2O  (cytosol)
   Genes: k141_11_21 or (k141_11_20 and k141_11_21)

71. Nicotinate-nucleotide adenylyltransferase, EC 2.7.7.1, 2.7.7.18
   ATP + H+ + Nicotinate D-ribonucleotide <-> Deamino-NAD+ + Diphosphate  (cytosol)
   Genes: k141_13_129

72. 5'-nucleotidase (UMP), EC 3.1.3.5
   H2O + UMP -> Phosphate + Uridine  (periplasm)
   Genes: k141_6_30

73. 5'-nucleotidase (CMP), EC 3.1.3.5, 3.1.3.91
   CMP + H2O -> Cytidine + Phosphate  (periplasm)
   Genes: k141_6_30

74. 5'-nucleotidase (AMP), EC 3.1.3.5
   AMP + H2O -> Adenosine + Phosphate  (periplasm)
   Genes: k141_6_30

75. 5'-nucleotidase (GMP), EC 3.1.3.5
   GMP + H2O -> Guanosine + Phosphate  (periplasm)
   Genes: k141_6_30

76. Nucleoside-triphosphatase (GTP), EC 3.6.1.15, 3.6.1.5, 3.6.5.1, 3.6.5.2, 3.6.5.3, 3.6.5.4, 3.6.5.5, 3.6.5.6
   GTP + H2O -> GDP + H+ + Phosphate  (cytosol)
   Genes: k141_17_187 or k141_22_355 or k141_22_536 or (k141_22_536 and k141_22_537)

77. Nucleoside triphosphate pyrophosphorylase (gtp), EC 3.6.1.-, 3.6.1.8, 3.6.1.9
   GTP + H2O -> GMP + H+ + Diphosphate  (cytosol)
   Genes: k141_11_34 or k141_22_232

78. Nucleoside triphosphate tripolyhydrolase
   GTP + H2O -> Guanosine + Inorganic triphosphate  (cytosol)
   Genes: k141_22_498

79. Guanosine kinase, EC 2.7.1.73
   ATP + Guanosine -> ADP + GMP + H+  (cytosol)

80. Pyruvate kinase(2), EC 2.7.1.40
   H+ + Phosphoenolpyruvate + UDP -> Pyruvate + UTP  (cytosol)
   Genes: k141_22_697

81. Pyruvate kinase(3), EC 2.7.1.40
   GDP + H+ + Phosphoenolpyruvate -> GTP + Pyruvate  (cytosol)
   Genes: k141_22_697

82. Ribonucleoside-diphosphate reductase (ADP), EC 1.17.4.1
   ADP + Reduced thioredoxin -> DADP + H2O + Oxidized thioredoxin  (cytosol)
   Genes: k141_2_6

83. Ribonucleoside-diphosphate reductase (GDP), EC 1.17.4.1
   GDP + Reduced thioredoxin -> DGDP + H2O + Oxidized thioredoxin  (cytosol)
   Genes: k141_2_6

84. Deoxyguanylate kinase (dGMP:ATP), EC 2.7.4.12, 2.7.4.13, 2.7.4.8
   ATP + DGMP <-> ADP + DGDP  (cytosol)
   Genes: k141_22_543

85. Nucleoside-diphosphate kinase (ATP:dGDP), EC 2.7.4.6
   ATP + DGDP <-> ADP + DGTP  (cytosol)
   Genes: k141_22_343

86. Nucleoside triphosphate pyrophosphorylase (dgtp), EC 3.6.1.-, 3.6.1.19, 3.6.1.9
   DGTP + H2O -> DGMP + H+ + Diphosphate  (cytosol)
   Genes: k141_11_34 or k141_22_232

87. Nucleoside triphosphate tripolyhydrolase, EC 3.1.5.1
   DGTP + H2O -> Deoxyguanosine + Inorganic triphosphate  (cytosol)
   Genes: k141_22_498

88. Ribonucleoside-diphosphate reductase (UDP), EC 1.17.4.1
   Reduced thioredoxin + UDP -> DUDP + H2O + Oxidized thioredoxin  (cytosol)
   Genes: k141_2_6

89. Ribonucleoside triphosphate reductase  ATP, EC 1.17.4.2
   ATP + Reduced thioredoxin -> DATP + H2O + Oxidized thioredoxin  (cytosol)
   Genes: k141_11_21 or k141_2_6 or (k141_11_20 and k141_11_21)

90. Ribonucleoside-triphosphate reductase (ATP) (flavodoxin)
   ATP + Flavodoxin (reduced) - obsolete -> DATP + Flavodoxin (oxidized) - obsolete + H2O  (cytosol)
   Genes: k141_11_21 or (k141_11_20 and k141_11_21)

91. Ribonucleoside triphosphate reductase  GTP, EC 1.17.4.2
   GTP + Reduced thioredoxin -> DGTP + H2O + Oxidized thioredoxin  (cytosol)
   Genes: k141_11_21 or k141_2_6 or (k141_11_20 and k141_11_21)

92. Ribonucleoside-triphosphate reductase (GTP) (flavodoxin)
   Flavodoxin (reduced) - obsolete + GTP -> DGTP + Flavodoxin (oxidized) - obsolete + H2O  (cytosol)
   Genes: k141_11_21 or (k141_11_20 and k141_11_21)

93. Xanthosine hydrolase, EC 3.2.2.1
   H2O + Xanthosine -> D-Ribose + Xanthine  (cytosol)
   Genes: k141_17_258